One subsystem of P. pastoris model iMT1026 v3 (27410/group-assignment-2021-group-8-malonic-acid-in-k-phaffii), a genome-scale metabolic model of Komagataella phaffii GS115: 11 reactions and 8 genes.

- H+ + NADPH + D-Xylose → NADP + Xylitol in the cytosol. xylose reductase (EC 1.1.1.21), encoded by PAS_chr2-1_0573 or PAS_chr3_0744.
- NAD+ + Xylitol → H+ + NADH + D-Xylulose in the cytosol. xylitol dehydrogenase (D-xyulose-forming) (EC 1.1.1.9), no gene assigned.
- ATP + D-Xylulose → H+ + ADP + D-Xylulose 5-phosphate in the cytosol. xylulokinase (EC 2.7.1.17), encoded by PAS_chr1-1_0280.
- H2O + D-Ribulose 5-phosphate → Phosphate + D-ribulose in the cytosol. Ribulose 5-phosphatase (EC 3.1.3.23), no gene assigned.
- H+ + NADPH + D-ribulose → NADP + D-Arabitol in the cytosol. D-arabitol dehydrogenase (D-ribulose-forming) (EC 1.1.1.11), encoded by PAS_chr4_0433.
- H+ + ADP + D-Ribulose 5-phosphate ⇌ ATP + D-ribulose in the cytosol. D-ribulokinase (EC 2.7.1.47), no gene assigned.
- H+ + NADH + D-ribulose → NAD+ + D-Arabitol in the cytosol. D-arabitol dehydrogenase (D-ribulose-forming) (EC 1.1.1.250), no gene assigned. Closed in the default model.
- NAD+ + L-rhamnose ⇌ H+ + NADH + L-rhamnono-1,4-lactone in the cytosol. L-rhamnose dehydrogenase, encoded by PAS_chr4_0338.
- H2O + L-rhamnono-1,4-lactone ⇌ H+ + L-rhamnonate in the cytosol. L-rhamnonic acid lactonase, encoded by PAS_chr4_0339.
- L-rhamnonate → H2O + 2-keto-3-deoxy-L-rhamnonate in the cytosol. L-rhamnonate dehydratase, encoded by PAS_chr1-4_0075.
- 2-keto-3-deoxy-L-rhamnonate → Pyruvate + L-Lactaldehyde in the cytosol. 2-keto-3-deoxy-L-rhamnonate aldolase (EC 1.1.1.173), encoded by PAS_chr4_0341.

Genes: PAS_chr2-1_0573, PAS_chr3_0744, PAS_chr1-1_0280, PAS_chr4_0433, PAS_chr4_0338, PAS_chr4_0339, PAS_chr1-4_0075, PAS_chr4_0341

Subsystem: Sugar alcohol and other sugar metabolism